Propanoate metabolism in Lactobacillus ultunensis DSM 16047
Subsystem of MegaModel for ASV01569 from 3 GCFs (ModelSEED/ProjectNotebooks), a genome-scale metabolic model of Lactobacillus ultunensis DSM 16047. It holds 4 reactions and 10 genes.
The model file names no subsystems; reactions are grouped by the subsystem or pathway that their identifiers have in BiGG, VMH, KEGG or MetaCyc, so a group may be only a fragment of its pathway.

reaction | equation | compartment | EC | gene rule | PMID
2-Hydroxybutyrate:NAD+ Oxidoreductase | 2-Hydroxybutyrate + NAD+ <=> 2-Oxobutanoate + H+ + NADH | cytosol | 1.1.1.27 | WP_013437112.1 or LAC30SC_RS08000 or WP_013438386.1 or LAC30SC_RS01285 or WP_013641796.1 or LAC30SC_RS04660 | -
3-Oxopropanoate:NADP+ oxidoreductase (decarboxylating, CoA-acetylating) | 3-oxopropanoate + CoA + NADP+ <=> H+ + Malonyl-CoA + NADPH | cytosol | - | WP_013641764.1 or LAC30SC_RS04430 | -
Malonyl CoA pyruvate carboxytransferase | Malonyl-CoA + Pyruvate <=> Acetyl-CoA + Oxaloacetate | cytosol | - | LAC30SC_RS07510 or WP_013438297.1 | -
S 2 Methyl 3 oxopropanoyl CoA pyruvate carboxyltransferase | (S)-methylmalonyl-CoA(5-) + Pyruvate <=> Oxaloacetate + Propanoyl-CoA | cytosol | - | WP_013438297.1 or LAC30SC_RS07510 | -

Genes: WP_013437112.1, LAC30SC_RS08000, WP_013438386.1, LAC30SC_RS01285, WP_013641796.1, LAC30SC_RS04660, LAC30SC_RS07510, WP_013438297.1, WP_013641764.1, LAC30SC_RS04430